Pentose phosphate pathway in Desulfovibrio desulfuricans subsp desulfuricans str ATCC 27774
Subsystem of AGORA2 Desulfovibrio desulfuricans subsp desulfuricans str ATCC 27774, a genome-scale metabolic model of Desulfovibrio desulfuricans subsp desulfuricans str ATCC 27774, version 2.01. It holds 11 reactions and 15 genes.

reaction | equation | compartment | EC | gene rule | PMID
arabinose isomerase | D-Arabinose <=> D-ribulose | cytosol | 5.3.1.3 | - | -
D-Ribulokinase | ATP + D-ribulose => ADP + H+ + D-ribulose 5-phosphate(2-) | cytosol | 2.7.1.47 | WP_012624107.1 or DDES_RS02450 | -
Ribulose 5-Phosphate 3-Epimerase | D-ribulose 5-phosphate(2-) <=> D-xylulose 5-phosphate(2-) | cytosol | 5.1.3.1 | (DDES_RS02520 or WP_012624121.1) or (WP_012624507.1 or DDES_RS04630 or WP_012624180.1 or DDES_RS02850) | -
D-xylulose-5-phosphate:thiamin diphosphate glycolaldehydetransferase | H+ + Thiamine diphosphate + D-xylulose 5-phosphate(2-) <=> alpha,beta-Dihydroxyethyl-ThDP + Glyceraldehyde 3-phosphate | cytosol | - | WP_012624588.1 | -
Transketolase | alpha-D-Ribose 5-phosphate + D-xylulose 5-phosphate(2-) <=> Glyceraldehyde 3-phosphate + Sedoheptulose 7-phosphate | cytosol | 2.2.1.1 | 525146.4.558_42.peg | -
Transketolase | D-Erythrose 4-phosphate + D-xylulose 5-phosphate(2-) <=> D-Fructose 6-phosphate + Glyceraldehyde 3-phosphate | cytosol | 2.2.1.1 | 525146.4.558_42.peg | -
ATPSedoheptulose 7-phosphate 1-phosphotransferase | ATP + Sedoheptulose 7-phosphate => ADP + H+ + Sedoheptulose 1,7-bisphosphate | cytosol | 2.7.1.11 | WP_012623994.1 | -
Sedoheptulose 1,7-bisphosphate D-glyceraldehyde-3-phosphate-lyase | Sedoheptulose 1,7-bisphosphate <=> Dihydroxyacetone phosphate + D-Erythrose 4-phosphate | cytosol | 4.1.2.13 | DDES_RS00715 | -
6-Phosphogluconolactonase | 6-phospho-D-glucono-1,5-lactone + H2O => 6-Phospho-D-gluconate + H+ | cytosol | 3.1.1.31 | 525146.4.1328_31.peg | -
Ribokinase | ATP + D-ribose => ADP + H+ + alpha-D-Ribose 5-phosphate | cytosol | 2.7.1.15 | - | -
Phosphoribosylpyrophosphate Synthetase | ATP + alpha-D-Ribose 5-phosphate <=> AMP + H+ + 5-Phospho-alpha-D-ribose 1-diphosphate | cytosol | 2.7.6.1 | DDES_RS07625 or WP_012625077.1 | -

Genes: DDES_RS00715, WP_012623994.1, 525146.4.1328_31.peg, DDES_RS07625, WP_012625077.1, WP_012624107.1, DDES_RS02450, DDES_RS02520, WP_012624121.1, WP_012624507.1, DDES_RS04630, WP_012624180.1, DDES_RS02850, WP_012624588.1, 525146.4.558_42.peg